One subsystem of AGORA2 Helicobacter pylori Hp M5, a genome-scale metabolic model of Helicobacter pylori Hp M5, version 2.01: 18 reactions and 10 genes.
Reactions are grouped by the subsystem they have in other AGORA2 strains.

- Aldophosphamide + H+ + NADH <-> Alcophosphamide + NAD+ in the cytoplasm. alcophosphamide:NAD+ oxidoreductase, encoded by AYS29_RS00700 or AYS29_RS03395.
- H2O + NAD+ + o-Formylbenzoic acid <-> 2 H+ + NADH + Phthalate in the cytoplasm. 2-carboxybenzaldehyde dehydrogenase, encoded by AYS29_RS06710 or WP_000860875.1.
- cis-3-Chloro-2-propene-1-ol + NAD+ <-> cis-3-Chloroallyl aldehyde + H+ + NADH in the cytoplasm. cis-3-Chloro-2-propene-1-ol:NAD+ oxidoreductase, encoded by AYS29_RS03395 or AYS29_RS00700.
- 5-Deoxy-5-fluorocytidine + H2O + H+ <-> 5-Deoxy-5-fluorouridine + Ammonium in the cytoplasm. 5-deoxy-5-fluorocytidine aminohydrolase, encoded by AYS29_RS04265.
- formaldehyde + Mycothiol + NAD+ <-> H+ + NADH + S-Formylmycothiol in the cytoplasm. formaldehyde:NAD+ oxidoreductase (mycothiol-formylating), encoded by AYS29_RS06710 or WP_000860875.1.
- ATP + Guanidinoethyl methyl phosphate <-> ADP + H+ + N-Phosphoguanidinoethyl methyl phosphate in the cytoplasm. ATP:guanidinoethyyl-methyl-phosphate phosphotransferase, encoded by AYS29_RS03175.
- Chloral Hydrate + H+ + NADH -> Trichloroethanol + H2O + NAD+ in the cytoplasm. Trichloroethanol:NAD+ Oxidoreductase (EC 1.1.1.1), encoded by AYS29_RS03395 or AYS29_RS00700. KEGG R07105.
- 2-Hydroxy-4-hydroxymethyl-benzaldehyde + H2O + NAD+ <-> 4-Hydroxymethylsalicylate + 2 H+ + NADH in the cytoplasm. 4-Hydroxymethylsalicylaldehyde: NAD+ Oxidoreductase, encoded by AYS29_RS06710 or WP_000860875.1.
- 1-Hydroxy-2-naphthaldehyde + H2O + NAD+ <-> 1-Hydroxy-2-naphthoate + 2 H+ + NADH in the cytoplasm. 1-Hydroxy-2-naphthaldehyde: NAD+ Oxidoreductase, encoded by WP_000860875.1 or AYS29_RS06710.
- 4-Hydroxy-5-phenyltetrahydro-1,3-oxazin-2-one + NAD+ <-> 5-Phenyl-1,3-oxazinane-2,4-dione + H+ + NADH in the cytoplasm. 4-hydroxy-5-phenyltetrahydro-1,3-oxazin-2-one:NAD+ oxidoreductase, encoded by AYS29_RS00700 or AYS29_RS03395.
- ATP + Deoxy-5-methylcytidylate <-> 5-Methyldeoxycytidine diphosphate + ADP in the cytoplasm. ATP:5-methyldeoxycytidine-5-phosphate phosphotransferase, encoded by WP_001148063.1.
- H2O + 2-Hydroxy-3-methylbenzaldehyde + NAD+ <-> 3-Methylsalicylate + 2 H+ + NADH in the cytoplasm. 3-Methylsalicylaldehyde: NAD+ Oxidoreductase, encoded by AYS29_RS06710 or WP_000860875.1.
- 1-Naphthaldehyde + H2O + NAD+ <-> alpha-Naphthoic acid + 2 H+ + NADH in the cytoplasm. 1-Naphthaldehyde: NAD+ Oxidoreductase, encoded by AYS29_RS06710 or WP_000860875.1.
- 2-Naphthaldehyde + H2O + NAD+ <-> beta-Naphthoic acid + 2 H+ + NADH in the cytoplasm. 2-Naphthaldehyde: NAD+ Oxidoreductase, encoded by WP_000860875.1 or AYS29_RS06710.
- 2-Phenyl-1,3-propanediol monocarbamate + NAD+ <-> 3-Carbamoyl-2-phenylpropionaldehyde + H+ + NADH in the cytoplasm. 2-phenyl-1,3-propanediol monocarbamate:NAD+ oxidoreductase, encoded by AYS29_RS00700 or AYS29_RS03395.
- NAD+ + trans-3-Chloro-2-propene-1-ol <-> H+ + NADH + trans-3-Chloroallyl aldehyde in the cytoplasm. trans-3-Chloro-2-propene-1-ol:NAD+ oxidoreductase, encoded by AYS29_RS00700 or AYS29_RS03395.
- 6-Thioinosine 5-monophosphate + H2O + NAD+ <-> 6-Thioxanthine 5-monophosphate + H+ + NADH in the cytoplasm. 6-thioinosine 5-monophosphate:NAD+ oxidoreductase, encoded by WP_001221685.1.
- ATP + Viomycin <-> ADP + H+ + O-Phosphoviomycin in the cytoplasm. ATP:viomycin O-phosphotransferase, encoded by AYS29_RS04895 or WP_001279253.1.

Genes: AYS29_RS00700, AYS29_RS03395, AYS29_RS06710, WP_000860875.1, AYS29_RS04265, AYS29_RS03175, WP_001148063.1, WP_001221685.1, AYS29_RS04895, WP_001279253.1

Subsystem: Xenobiotics metabolism